One subsystem of ecCGL1 (tibbdc/ecCGL1), a genome-scale metabolic model of Corynebacterium glutamicum ATCC 13032: 5 reactions and 4 genes.
The model file names no subsystems; reactions are grouped by the subsystem or pathway that their identifiers have in BiGG, VMH, KEGG or MetaCyc, so a group may be only a fragment of its pathway.

reaction | equation | compartment | EC | gene rule | PMID
Carbamate kinase | ATP + CO2 + Ammonium => ADP + Carbamoyl phosphate + 2 H+ | cytosol | 2.7.2.2 | - | -
Nitrate reductase (Ubiquinol-8) | Nitrate [extracellular space] + Ubiquinol-8 [cytosol] => H2O [extracellular space] + Nitrite [extracellular space] + Ubiquinone-8 [cytosol] | several | - | Cgl1186 and Cgl1187 and Cgl1188 and Cgl1189 | -
nitrite Reductase (Ubiquinole-8) | 2 H+ [extracellular space] + Nitrite [extracellular space] + 3 Ubiquinol-8 [cytosol] => 2 H2O [extracellular space] + Ammonium [extracellular space] + 3 Ubiquinone-8 [cytosol] | several | - | - | -
nitrite Reductase (Menaquinole-8) | 2 H+ [extracellular space] + 3 Menaquinol 8 [cytosol] + Nitrite [extracellular space] => 2 H2O [extracellular space] + 3 Menaquinone 8 [cytosol] + Ammonium [extracellular space] | several | - | - | -
Nitrate reductase (Menaquinol-8) | Menaquinol 8 [cytosol] + Nitrate [extracellular space] => H2O [extracellular space] + Menaquinone 8 [cytosol] + Nitrite [extracellular space] | several | 1.7.99.4 | Cgl1186 and Cgl1187 and Cgl1188 and Cgl1189 | -

Subsystem: Nitrogen metabolism